645464.3 (emmamglass/Bacterial_Pathogens_GENRE_Database): Aminoacyl-tRNA biosynthesis
Organism: Campylobacter jejuni subsp. jejuni M1
20 reactions and 26 genes.
The model file names no subsystems; reactions are grouped by the subsystem or pathway that their identifiers have in BiGG, VMH, KEGG or MetaCyc, so a group may be only a fragment of its pathway.
The model names genes by KEGG entries, such as cju:C8J_0726. These are probably homologs, not this organism's own genes.

1. L-Valine:tRNAVal ligase (AMP-forming), EC 6.1.1.9
   tRNA(Val) + ATP + L-Valine ⇌ L-Valyl-tRNA(Val) + PPi + AMP + H+  (cytosol)
   Genes: cju:C8J_0726

2. L-Tryptophan -tRNA(Trp) ligase (AMP-forming), EC 6.1.1.2
   L-Tryptophan + tRNA(Trp) + ATP ⇌ L-Tryptophanyl-tRNA(Trp) + PPi + AMP + H+  (cytosol)
   Genes: cju:C8J_0363

3. Isoleucyl-tRNA synthetase, EC 6.1.1.5
   tRNA(Ile) + ATP + L-Isoleucine ⇌ L-Isoleucyl-tRNA(Ile) + PPi + AMP + H+  (cytosol)
   Genes: cju:C8J_1002

4. L-Tyrosine:tRNA(Tyr) ligase (AMP-forming), EC 6.1.1.1
   tRNA(Tyr) + ATP + L-Tyrosine ⇌ L-Tyrosyl-tRNA(Tyr) + PPi + AMP + H+  (cytosol)
   Genes: mbc:MYB_02065 or cju:C8J_1215

5. Glycine:tRNA(Gly) ligase (AMP-forming), EC 6.1.1.14
   tRNA(Gly) + ATP + Glycine ⇌ Glycyl-tRNA(Gly) + PPi + AMP + H+  (cytosol)
   Genes: cju:C8J_1177 or cju:C8J_0671

6. L-Serine:tRNA(Ser) ligase (AMP-forming), EC 6.1.1.11
   tRNA(Ser) + ATP + L-Serine ⇌ L-Seryl-tRNA(Ser) + PPi + AMP + 2 H+  (cytosol)
   Genes: cju:C8J_0364

7. Histidyl-tRNA synthetase, EC 6.1.1.21
   L-Histidine + tRNA(His) + ATP ⇌ L-Histidyl-tRNA(His) + PPi + AMP + H+  (cytosol)
   Genes: cjm:CJM1_0739

8. L-Lysine:tRNALys ligase (AMP-forming), EC 6.1.1.6
   tRNA(Lys) + ATP + L-Lysine ⇌ L-Lysyl-tRNA + PPi + AMP  (cytosol)
   Genes: cju:C8J_0376 or ahk:NCTC10172_01115

9. L-Cysteine:tRNA(Cys) ligase (AMP-forming), EC 6.1.1.16
   tRNA(Cys) + ATP + L-Cysteine ⇌ L-Cysteinyl-tRNA(Cys) + PPi + AMP + H+  (cytosol)
   Genes: cju:C8J_0753

10. L-Leucine:tRNA(Leu) ligase (AMP-forming), EC 6.1.1.4
   tRNA(Leu) + ATP + L-Leucine ⇌ PPi + AMP + H+ + L-Leucyl-tRNA  (cytosol)
   Genes: cjm:CJM1_1068

11. L-Threonine:tRNA(Thr) ligase (AMP-forming), EC 6.1.1.3
   tRNA(Thr) + ATP + L-Threonine ⇌ L-Threonyl-tRNA(Thr) + PPi + AMP + 2 H+  (cytosol)
   Genes: cju:C8J_0195

12. L-Methionine:tRNAMet ligase (AMP-forming), EC 6.1.1.10
   tRNA(Met) + ATP + L-Methionine ⇌ PPi + AMP + H+ + L-Methionyl-tRNA  (cytosol)
   Genes: cjm:CJM1_0810

13. L-Phenylalanine:tRNA(Ala) ligase (AMP-forming), EC 6.1.1.20
   tRNA(Phe) + ATP + L-Phenylalanine ⇌ L-Phenylalanyl-tRNA(Phe) + PPi + AMP + H+  (cytosol)
   Genes: cje:Cj0897c or cju:C8J_0833

14. L-Proline:tRNA(Pro) ligase (AMP-forming), EC 6.1.1.15
   tRNA(Pro) + ATP + L-Proline ⇌ L-Prolyl-tRNA(Pro) + PPi + AMP + 2 H+  (cytosol)
   Genes: cjm:CJM1_0518 or arh:AHiyo8_14170

15. Arginyl-tRNA synthetase, EC 6.1.1.19
   tRNA(Arg) + ATP + L-Arginine ⇌ L-Arginyl-tRNA + PPi + AMP + H+  (cytosol)
   Genes: cju:C8J_1119

16. Alanine---Trna Ligase, EC 6.1.1.7
   tRNA(Ala) + ATP + L-Alanine ⇌ L-Alanyl-tRNA + PPi + AMP + H+  (cytosol)
   Genes: cju:C8J_0470

17. Aspartyl-tRNA synthetase, EC 6.1.1.12, 6.1.1.23
   tRNA(Asp) + ATP + L-Aspartate ⇌ L-Aspartyl-tRNA(Asp) + PPi + AMP + H+  (cytosol)
   Genes: cju:C8J_0599

18. Glu-Trna(Gln):L-Glutamine Amido-Ligase(Adp-Forming), EC 6.3.5.7
   Glu-tRNA(Gln) + H2O + ATP + L-Glutamine ⇌ Gln-tRNA(Gln) + ADP + Phosphate + L-Glutamate + H+  (cytosol)
   Genes: cjm:CJM1_1037 or cju:C8J_1141 or cjj:CJJ81176_0421

19. Asp-tRNA(Asn):L-glutamine amido-ligase (ADP-forming), EC 6.3.5.6
   Asn-tRNA(Asn) + ADP + Phosphate + L-Glutamate + 2 H+ ⇌ Asp-tRNA(Asn) + H2O + ATP + L-Glutamine  (cytosol)
   Genes: cjm:CJM1_1037 or cju:C8J_1141 or cjj:CJJ81176_0421

20. Glutamate-Trna Ligase (Glutamyl-Trna Synthetase) (Glurs), Putative, EC 6.1.1.24
   tRNA(Gln) + ATP + L-Glutamate ⇌ PPi + AMP + Glu-tRNA(Gln)  (cytosol)
   Genes: cju:C8J_0792